One subsystem of 53346.53 (emmamglass/PATHGENN), a genome-scale metabolic model of Enterococcus mundtii: 3 reactions and 8 genes.
The model file names no subsystems; reactions are grouped by the subsystem or pathway that their identifiers have in BiGG, VMH, KEGG or MetaCyc, so a group may be only a fragment of its pathway.
The model names genes by KEGG entries, such as reh:H16_B1699. These are probably homologs, not this organism's own genes.

1. primary_alcohol:NAD+ oxidoreductase, EC 1.1.1.1, 1.1.1.71
   1-Alcohol + NAD <=> RCHO + NADH + H+  (cytosol)
   Genes: reh:H16_B1699 or emu:EMQU_0224 or emu:EMQU_0525 or npu:Npun_F2137 or emu:EMQU_0315 or lol:LACOL_1047

2. Aldehyde:NAD+ oxidoreductase, EC 1.2.1.3, 1.2.1.5
   H2O + NAD + RCHO <=> Fatty acid + NADH + 2 H+  (cytosol)
   Genes: emu:EMQU_0481

3. Probable Enoyl-Coa Hydratase/Isomerase, EC 4.2.1.-, 4.2.1.17, 4.2.1.55
   H2O + Crotonyl-CoA <=> (S)-3-Hydroxybutyryl-CoA  (cytosol)
   Genes: dex:HWD60_13890

Genes: reh:H16_B1699, emu:EMQU_0224, emu:EMQU_0525, npu:Npun_F2137, emu:EMQU_0315, lol:LACOL_1047, emu:EMQU_0481, dex:HWD60_13890

Subsystem: Fatty Acid Degradation